One subsystem of C_acetobutylicum (DriesClose/Validation-PaRMMoSaHN), a genome-scale metabolic model of an organism or community that the file does not name: 23 reactions and 4 genes.

reaction | equation | compartment | EC | gene rule | PMID
Succinyl-CoA:acetyl-CoA C-acyltransferase | CoA + 3-Oxoadipyl-CoA => Acetyl-CoA + Succinyl-CoA | cytosol | 2.3.1.9, 2.3.1.16 | BCPNCO_14705 or BCPNCO_19510 | -
acetyl-CoA:propanoyl-CoA 2-C-acetyltransferase | Acetyl-CoA + Propionyl-CoA <=> CoA + 2-Methylacetoacetyl-CoA | cytosol | 2.3.1.9, 2.3.1.16 | BCPNCO_14705 or BCPNCO_19510 | -
butanoyl-CoA:acetyl-CoA C-butanoyltransferase | Acetyl-CoA + Butyryl-CoA <=> CoA + 3-Oxohexanoyl-CoA | cytosol | 2.3.1.9, 2.3.1.16 | BCPNCO_14705 or BCPNCO_19510 | -
Octanoyl-CoA:acetyl-CoA C-acyltransferase | Acetyl-CoA + Octanoyl-CoA <=> CoA + 3-Oxodecanoyl-CoA | cytosol | 2.3.1.9, 2.3.1.16 | BCPNCO_14705 or BCPNCO_19510 | -
myristoyl-CoA:acetylCoA C-myristoyltransferase | Acetyl-CoA + Myristoyl-CoA <=> CoA + 3-Oxopalmitoyl-CoA | cytosol | 2.3.1.9, 2.3.1.16 | BCPNCO_14705 or BCPNCO_19510 | -
Decanoyl-CoA:acetyl-CoA C-acyltransferase | Acetyl-CoA + Decanoyl-CoA <=> CoA + 3-Oxododecanoyl-CoA | cytosol | 2.3.1.9, 2.3.1.16 | BCPNCO_14705 or BCPNCO_19510 | -
Hexanoyl-CoA:acetyl-CoA C-acyltransferase | Acetyl-CoA + Hexanoyl-CoA <=> CoA + 3-Oxooctanoyl-CoA | cytosol | 2.3.1.9, 2.3.1.16 | BCPNCO_14705 or BCPNCO_19510 | -
rxn03796 | CoA + Benzoyl acetyl-CoA <=> H+ + Acetyl-CoA + Benzoyl-CoA | cytosol | 2.3.1.9, 2.3.1.16 | BCPNCO_14705 or BCPNCO_19510 | -
Acyl-CoA:acetyl-CoA C-acyltransferase | Acetyl-CoA + Acyl-CoA <=> CoA + 3-Oxoacyl-CoA | cytosol | 2.3.1.9, 2.3.1.16 | BCPNCO_14705 or BCPNCO_19510 | -
Lauroyl-CoA:acetyl-CoA C-acyltransferase | Acetyl-CoA + Lauroyl-CoA <=> CoA + 3-Oxotetradecanoyl-CoA | cytosol | 2.3.1.9, 2.3.1.16 | BCPNCO_14705 or BCPNCO_19510 | -
rxn07681 | Acetyl-CoA + OPC6-CoA <=> CoA + 3-Oxo-OPC8-CoA | cytosol | 2.3.1.9, 2.3.1.16 | BCPNCO_14705 or BCPNCO_19510 | -
rxn07685 | Acetyl-CoA + OPC4-CoA <=> CoA + 3-Oxo-OPC6-CoA | cytosol | 2.3.1.9, 2.3.1.16 | BCPNCO_14705 or BCPNCO_19510 | -
rxn07689 | Acetyl-CoA + (+)-7-Isojasmonic acid CoA <=> CoA + 3-Oxo-OPC4-CoA | cytosol | 2.3.1.9, 2.3.1.16 | BCPNCO_14705 or BCPNCO_19510 | -
rxn07727 | Acetyl-CoA + (4Z,7Z,10Z,13Z,16Z,19Z)-Docosahexaenoyl-CoA <=> CoA + (6Z,9Z,12Z,15Z,18Z,21Z)-3-Oxotetracosahexa-6,9,12,15,18,21-enoyl-CoA | cytosol | 2.3.1.9, 2.3.1.16 | BCPNCO_14705 or BCPNCO_19510 | -
rxn07743 | Acetyl-CoA + (4Z,7Z,10Z,13Z,16Z)-Docosapentaenoyl-CoA <=> CoA + (6Z,9Z,12Z,15Z,18Z)-3-Oxotetracosapenta-6,9,12,15,18-enoyl-CoA | cytosol | 2.3.1.9, 2.3.1.16 | BCPNCO_14705 or BCPNCO_19510 | -
7-methyl-3-oxo-6-octenoyl-CoA:acetyl-CoA C-acyltransferase | CoA + 7-Methyl-3-oxo-6-octenoyl-CoA <=> Acetyl-CoA + 5-Methylhex-4-enoyl-CoA | cytosol | 2.3.1.9, 2.3.1.16 | BCPNCO_14705 or BCPNCO_19510 | -
3-methylcrotonyl-CoA:acetyl-CoA C-acyltransferase | CoA + 5-Methyl-3-oxo-4-hexenoyl-CoA <=> H+ + Acetyl-CoA + Dimethylacryloyl-CoA | cytosol | 2.3.1.9, 2.3.1.16 | BCPNCO_14705 or BCPNCO_19510 | -
(S)-3-Hydroxybutanoyl-CoA hydro-lyase | (S)-3-Hydroxybutyryl-CoA <=> H2O + Crotonyl-CoA | cytosol | 4.2.1.55 | BCPNCO_13905 | -
(3R)-3-Hydroxybutanoyl-CoA hydro-lyase | (R)-3-Hydroxybutanoyl-CoA <=> H2O + Crotonyl-CoA | cytosol | 4.2.1.55 | BCPNCO_13905 | -
rxn03874 | H2O + H+ + Crotonyl-CoA <=> 3-Hydroxybutanoyl-CoA | cytosol | 4.2.1.55 | BCPNCO_13905 | -
2-methyl-branched-chain-acyl-CoA:NAD+ 2-oxidoreductase | H+ + NADH + Tiglyl-CoA => NAD + 2-Methylbutyryl-CoA | cytosol | 1.3.8.5, 1.3.1.52 | BCPNCO_13900 | -
acetyl-CoA C-acyltransferase, putative / 3-ketoacyl-CoA thiolase, putative | CoA + 3alpha,7alpha-Dihydroxy-5beta-24-oxocholestanoyl-CoA => Propionyl-CoA + Chenodeoxyglycocholoyl-CoA | cytosol | 2.3.1.9, 2.3.1.16 | BCPNCO_14705 or BCPNCO_19510 | -
3-ketoacyl-CoA thiolase | CoA + 3-Oxostearoyl-CoA => H+ + Acetyl-CoA + Palmitoyl-CoA | cytosol | 2.3.1.9, 2.3.1.16 | BCPNCO_14705 or BCPNCO_19510 | -

Subsystem: propanoate fermentation to 2-methylbutanoate